Path2Models BMID000000140651: Glycerophospholipid metabolism
Organism: Mycoplasma crocodyli (strain ATCC 51981 / MP145)
16 reactions and 14 genes.
The model assigns no subsystems; reactions are grouped by the KEGG pathway of their KEGG reaction, so a group may be only a fragment of its pathway. Arrows are two-way because the pipeline did not curate directions.

1. sn-Glycero-3-phosphoethanolamine glycerophosphohydrolase (MNXR2803_i), EC 3.1.4.2, 3.1.4.46
   H2O + sn-glycero-3-phosphoethanolamine zwitterion ⇌ H(+) + ethanolamine + sn-glycerol 3-phosphate(2-)  (intracellular)
   Genes: MCRO_0122

2. ATP:ethanolamine O-phosphotransferase (MNXR1922_i), EC 2.7.1.82
   H(+) + phosphoethanolamine + ADP ⇌ ethanolamine + ATP  (intracellular)
   Genes: MetaCyc_GI47_475_MONOMER

3. acyl-CoA:sn-glycerol-3-phosphate 1-O-acyltransferase (MNXR6027_i), EC 2.3.1.15
   CoA + 1-acyl-sn-glycerol 3-phosphate ⇌ acyl-CoA + sn-glycerol 3-phosphate(2-)  (intracellular)
   Genes: MCRO_0057

4. acyl-CoA:1-acyl-sn-glycerol-3-phosphate 2-O-acyltransferase (MNXR7806_i), EC 2.3.1.51
   a 1,2-diacylglycerol-3-phosphate + CoA ⇌ 1-acyl-sn-glycerol 3-phosphate + acyl-CoA  (intracellular)
   Genes: MCRO_0519 or MetaCyc_GI47_509_MONOMER

5. sn-Glycerol-3-phosphate:NAD+ 2-oxidoreductase (MNXR2438_i), EC 1.1.1.261, 1.1.1.8, 1.1.1.94
   H(+) + NADH(2-) + glycerone phosphate ⇌ sn-glycerol 3-phosphate(2-) + NAD(+)  (intracellular)
   Genes: MCRO_0680

6. sn-Glycerol-3-phosphate:NADP+ 2-oxidoreductase (MNXR2439_i), EC 1.1.1.261, 1.1.1.94
   H(+) + NADPH + glycerone phosphate ⇌ NADP(+) + sn-glycerol 3-phosphate(2-)  (intracellular)
   Genes: MCRO_0680 or MetaCyc_GI47_667_MONOMER

7. sn-Glycerol-3-phosphate:(acceptor) 2-oxidoreductase (MNXR55514_i), EC 1.1.5.3, 1.1.99.5
   H(+) + sn-glycerol 3-phosphate(2-) + FAD ⇌ H(+) + FADH2 + glycerone phosphate  (intracellular)
   Genes: MCRO_0768

8. sn-Glycero-3-phosphocholine glycerophosphohydrolase (MNXR2802_i), EC 3.1.4.2, 3.1.4.46
   H2O + L-alpha-glycerophosphocholine ⇌ H(+) + sn-glycerol 3-phosphate(2-) + choline  (intracellular)
   Genes: MCRO_0122

9. ATP:choline phosphotransferase (MNXR1153_i), EC 2.7.1.32
   H(+) + choline phosphate + ADP ⇌ ATP + choline  (intracellular)
   Genes: MetaCyc_GI47_475_MONOMER

10. CDP-diacylglycerol:sn-glycerol-3-phosphate 3-phosphatidyltransferase (MNXR1099_i), EC 2.7.8.5
   H(+) + CMP + 3-(3-sn-phosphatidyl)-sn-glycerol 1-phosphate ⇌ a CDP-diacylglycerol + sn-glycerol 3-phosphate(2-)  (intracellular)
   Genes: MCRO_0320 or MetaCyc_GI47_316_MONOMER

11. CTP:phosphatidate cytidyltransferase (MNXR5890_i), EC 2.7.7.41
   H(+) + diphosphate(3-) + a CDP-diacylglycerol ⇌ H(+) + a 1,2-diacylglycerol-3-phosphate + CTP(3-)  (intracellular)
   Genes: MCRO_0025 or MetaCyc_GI47_25_MONOMER

12. CTP:choline-phosphate cytidylyltransferase (MNXR1143_i), EC 2.7.7.15
   H(+) + choline phosphate + CTP(3-) ⇌ H(+) + diphosphate(3-) + CDP-choline(1-)  (intracellular)

13. CDP-choline:1,2-diacyl-sn-glycerol cholinephosphotransferase (MNXR25388_i), EC 2.7.8.2
   H(+) + a 1,2-diacyl-sn-glycero-3-phosphocholine + CMP ⇌ CDP-choline(1-) + 1,2-diacyl-sn-glycerol  (intracellular)

14. CDP-diacylglycerol:phosphatidylglycerol 3-phosphatidyltransferase (MNXR59314_i), EC 2.7.8.-, 2.7.8.5
   H(+) + CMP + a cardiolipin ⇌ a CDP-diacylglycerol + sn-glycerol 3-phosphate(2-)  (intracellular)
   Genes: MCRO_0287 or MetaCyc_GI47_285_MONOMER

15. R07390 (MNXR56282_i), EC 2.7.8.-
   alditol + a cardiolipin ⇌ 2 sn-glycerol 3-phosphate(2-)  (intracellular)
   Genes: MCRO_0287 or MetaCyc_GI47_285_MONOMER

16. Phosphatidylglycerophosphate phosphohydrolase (MNXR56093_i), EC 3.1.3.27
   H2O + 3-(3-sn-phosphatidyl)-sn-glycerol 1-phosphate ⇌ sn-glycerol 3-phosphate(2-) + phosphate  (intracellular)

Genes: MCRO_0519, MetaCyc_GI47_509_MONOMER, MCRO_0057, MCRO_0122, MCRO_0680, MetaCyc_GI47_667_MONOMER, MCRO_0768, MCRO_0025, MetaCyc_GI47_25_MONOMER, MCRO_0320, MetaCyc_GI47_316_MONOMER, MCRO_0287, MetaCyc_GI47_285_MONOMER, MetaCyc_GI47_475_MONOMER